Nitrogen Metabolism in an organism or community that the file does not name
Subsystem of iMG746 (Sami990/Methanogens), a genome-scale metabolic model of an organism or community that the file does not name. It holds 3 reactions and 3 genes.

1. nitrite Reductase NADH (NTRIR2x), EC 1.7.1.15, 1.7.1.4
   5 H + 3 Nicotinamide-adenine-dinucleotide--reduced + Nitrite -> 2 H2O + 3 Nicotinamide-adenine-dinucleotide + Ammonium  (cytoplasm)
   Genes: Mbar_A1597 or Mbar_A2618

2. nitrite Reductase NADPH (NTRIR2y), EC 1.7.1.4
   5 H + 3 Nicotinamide-adenine-dinucleotide-phosphate--reduced + Nitrite -> 2 H2O + 3 Nicotinamide-adenine-dinucleotide-phosphate + Ammonium  (cytoplasm)
   Genes: Mbar_A1597 or Mbar_A2618

3. alpha-Aminobutyryl histidine hydrolase (HCARNHYD)
   4-Aminobutanoate + H + L-Histidine <-> H2O + Homocarnosine  (cytoplasm)
   Genes: Mbar_A3039